Pentose phosphate pathway in Priestia megaterium NBRC 15308 = ATCC 14581
Subsystem of KBase model GCF_000832985.1, a genome-scale metabolic model of Priestia megaterium NBRC 15308 = ATCC 14581. It holds 21 reactions and 35 genes.
The model file names no subsystems; reactions are grouped by the subsystem or pathway that their identifiers have in BiGG, VMH, KEGG or MetaCyc, so a group may be only a fragment of its pathway.

reaction | equation | compartment | EC | gene rule | PMID
rxn01108_c0: beta-D-Glucose:NAD+ 1-oxoreductase | NAD + beta-D-Glucose <=> NADH + H+ + Gluconolactone | cytosol | 1.1.1.118, 1.1.1.47 | BG04_RS16695 and BG04_RS01815 and BG04_RS18070 and BG04_RS15670 | -
rxn01109_c0: beta-D-Glucose:NADP+ 1-oxoreductase | NADP + beta-D-Glucose <=> NADPH + H+ + Gluconolactone | cytosol | 1.1.1.119, 1.1.1.47 | BG04_RS16695 and BG04_RS01815 and BG04_RS18070 and BG04_RS15670 | -
rxn01107_c0: D-Glucono-1,5-lactone lactonohydrolase | H2O + Gluconolactone => H+ + GLCN | cytosol | 3.1.1.17 | BG04_RS23635 | -
rxn01121_c0: D-gluconate hydro-lyase (2-dehydro-3-deoxy-D-gluconate-forming) | GLCN => H2O + 2-keto-3-deoxygluconate | cytosol | 4.2.1.140, 4.2.1.39 | BG04_RS03255 | -
rxn01123_c0: ATP:2-dehydro-3-deoxy-D-gluconate 6-phosphotransferase | ATP + 2-keto-3-deoxygluconate <=> ADP + H+ + 2-Keto-3-deoxy-6-phosphogluconate | cytosol | 2.7.1.178, 2.7.1.45 | BG04_RS03265 | -
rxn03884_c0: 2-dehydro-3-deoxy-D-gluconate-6-phosphate D-glyceraldehyde-3-phosphate-lyase | 2-Keto-3-deoxy-6-phosphogluconate <=> Pyruvate + Glyceraldehyde3-phosphate | cytosol | 4.1.2.-, 4.1.2.14 | BG04_RS26895 and BG04_RS03260 | -
rxn01333_c0: sedoheptulose-7-phosphate:D-glyceraldehyde-3-phosphate glyceronetransferase | Glyceraldehyde3-phosphate + Sedoheptulose7-phosphate <=> D-fructose-6-phosphate + D-Erythrose4-phosphate | cytosol | 2.2.1.2 | BG04_RS01285 and BG04_RS10910 and BG04_RS20710 and BG04_RS23190 | -
rxn00784_c0: 2-deoxy-D-ribose-5-phosphate acetaldehyde-lyase (D-glyceraldehyde-3-phosphate-forming) | deoxyribose-5-phosphate <=> Acetaldehyde + Glyceraldehyde3-phosphate | cytosol | 4.1.2.4 | BG04_RS26140 | -
rxn01200_c0: Sedoheptulose-7-phosphate:D-glyceraldehyde-3-phosphate glycolaldehyde transferase | Glyceraldehyde3-phosphate + Sedoheptulose7-phosphate <=> ribose-5-phosphate + D-Xylulose5-phosphate | cytosol | 2.2.1.1 | BG04_RS05230 and BG04_RS01295 | -
rxn00777_c0: D-ribose-5-phosphate aldose-ketose-isomerase | ribose-5-phosphate <=> D-Ribulose5-phosphate | cytosol | 5.3.1.6 | BG04_RS16580 or BG04_RS10850 | -
rxn01116_c0: D-Ribulose-5-phosphate 3-epimerase | D-Ribulose5-phosphate <=> D-Xylulose5-phosphate | cytosol | 5.1.3.1 | BG04_RS05950 | -
rxn03643_c0: D-arabino-hex-3-ulose-6-phosphate formaldehyde-lyase (D-ribulose-5-phosphate-forming) | Formaldehyde + D-Ribulose5-phosphate <=> D-arabino-6-Phospho-hex-3-ulose | cytosol | 4.1.2.43 | BG04_RS27455 and BG04_RS24130 | -
rxn00772_c0: ATP:D-ribose 5-phosphotransferase | ATP + D-Ribose <=> ADP + H+ + ribose-5-phosphate | cytosol | 2.7.1.15 | BG04_RS16080 | -
rxn00770_c0: ATP:D-ribose-5-phosphate diphosphotransferase | ATP + ribose-5-phosphate <=> AMP + H+ + PRPP | cytosol | 2.7.6.1 | BG04_RS11785 | -
rxn00778_c0: D-Ribose 1,5-phosphomutase | Ribose 1-phosphate <=> ribose-5-phosphate | cytosol | 5.4.2.2, 5.4.2.7 | BG04_RS06750 | -
rxn01275_c0: ATP:D-Gluconate 6-phosphotransferase | ATP + GLCN <=> ADP + H+ + 6-Phospho-D-gluconate | cytosol | 2.7.1.12 | BG04_RS15245 | -
rxn01115_c0: 6-Phospho-D-gluconate:NADP+ 2-oxidoreductase (decarboxylating) | NADP + 6-Phospho-D-gluconate => NADPH + CO2 + D-Ribulose5-phosphate | cytosol | 1.1.1.351, 1.1.1.44 | BG04_RS18135 and BG04_RS15240 and BG04_RS01290 and BG04_RS11095 | -
rxn01986_c0: 2-Deoxy-D-ribose 1-phosphate 1,5-phosphomutase | deoxyribose-1-phosphate <=> deoxyribose-5-phosphate | cytosol | 5.4.2.7 | BG04_RS06750 | -
rxn01987_c0: Deoxyribokinase | ADP + H+ + deoxyribose-5-phosphate <=> ATP + Thyminose | cytosol | 2.7.1.15 | BG04_RS16080 | -
rxn01975_c0: beta-D-Glucose-6-phosphate:NADP+ 1-oxoreductase | NADP + beta-D-Glucose 6-phosphate <=> NADPH + H+ + 6-phospho-D-glucono-1-5-lactone | cytosol | 1.1.1.49 | BG04_RS21065 and BG04_RS19065 and BG04_RS27465 and BG04_RS11090 and BG04_RS01300 | -
rxn01476_c0: 6-Phospho-D-glucono-1,5-lactone lactonohydrolase | H2O + 6-phospho-D-glucono-1-5-lactone => H+ + 6-Phospho-D-gluconate | cytosol | 3.1.1.31 | BG04_RS13045 | -